Pathway: Peptidoglycan biosynthesis - Borreliella garinii SZ
KEGG pathway bgs00550
Organism: Borreliella garinii SZ (Prokaryotes > Bacteria > Spirochaetota > Borreliella)
Derived from the reference map by orthology, which does not show that the pathway is active here.
Class: Metabolism > Glycan biosynthesis and metabolism

Reactions:
  UDP-N-acetyl-alpha-D-glucosamine => UDP-N-acetyl-3-(1-carboxyvinyl)-D-glucosamine. Phosphoenolpyruvate + UDP-N-acetyl-alpha-D-glucosamine <=> UDP-N-acetyl-3-(1-carboxyvinyl)-D-glucosamine + Orthophosphate (R00660, EC 2.5.1.7). Catalysed by UDP-N-acetylglucosamine 1-carboxyvinyltransferase: X921_01895.
  UDP-N-acetyl-3-(1-carboxyvinyl)-D-glucosamine => UDP-N-acetylmuramate. UDP-N-acetylmuramate + NAD+ <=> UDP-N-acetyl-3-(1-carboxyvinyl)-D-glucosamine + NADH + H+ (R03191, EC 1.3.1.98). Catalysed by UDP-N-acetylmuramate dehydrogenase: X921_01285.
  UDP-N-acetylmuramate => UDP-N-acetylmuramoyl-L-alanine. ATP + UDP-N-acetylmuramate + L-Alanine <=> ADP + Orthophosphate + UDP-N-acetylmuramoyl-L-alanine (R03193, EC 6.3.2.8). Catalysed by UDP-N-acetylmuramate--alanine ligase: X921_00140.
  UDP-N-acetylmuramoyl-L-alanine => UDP-N-acetylmuramoyl-L-alanyl-D-glutamate. ATP + UDP-N-acetylmuramoyl-L-alanine + D-Glutamate <=> ADP + Orthophosphate + UDP-N-acetylmuramoyl-L-alanyl-D-glutamate (R02783, EC 6.3.2.9). Catalysed by UDP-N-acetylmuramoylalanine--D-glutamate ligase: X921_01350.
  UDP-N-acetylmuramoyl-L-alanyl-gamma-D-glutamyl-L-lysine + D-Alanyl-D-alanine => UDPMurNAc(oyl-L-Ala-D-gamma-Glu-L-Lys-D-Ala-D-Ala). ATP + UDP-N-acetylmuramoyl-L-alanyl-gamma-D-glutamyl-L-lysine + D-Alanyl-D-alanine <=> ADP + Orthophosphate + UDPMurNAc(oyl-L-Ala-D-gamma-Glu-L-Lys-D-Ala-D-Ala) (R04573, EC 6.3.2.10). Catalysed by UDP-N-acetylmuramoyl-tripeptide--D-alanyl-D-alanine ligase: X921_02780.
  UDPMurNAc(oyl-L-Ala-D-gamma-Glu-L-Lys-D-Ala-D-Ala) + di-trans,poly-cis-Undecaprenyl phosphate => MurAc(oyl-L-Ala-D-gamma-Glu-L-Lys-D-Ala-D-Ala)-diphospho-undecaprenol. UDPMurNAc(oyl-L-Ala-D-gamma-Glu-L-Lys-D-Ala-D-Ala) + di-trans,poly-cis-Undecaprenyl phosphate <=> UMP + MurAc(oyl-L-Ala-D-gamma-Glu-L-Lys-D-Ala-D-Ala)-diphospho-undecaprenol (R05629, EC 2.7.8.13). Catalysed by phospho-N-acetylmuramoyl-pentapeptide-transferase: X921_02785.
  MurAc(oyl-L-Ala-D-gamma-Glu-L-Lys-D-Ala-D-Ala)-diphospho-undecaprenol => Undecaprenyl-diphospho-N-acetylmuramoyl-(N-acetylglucosamine)-L-alanyl-gamma-D-glutamyl-L-lysyl-D-alanyl-D-alanine. MurAc(oyl-L-Ala-D-gamma-Glu-L-Lys-D-Ala-D-Ala)-diphospho-undecaprenol + UDP-N-acetyl-alpha-D-glucosamine <=> Undecaprenyl-diphospho-N-acetylmuramoyl-(N-acetylglucosamine)-L-alanyl-gamma-D-glutamyl-L-lysyl-D-alanyl-D-alanine + UDP (R05662, EC 2.4.1.227). Catalysed by UDP-N-acetylglucosamine--N-acetylmuramyl-(pentapeptide) pyrophosphoryl-undecaprenol N-acetylglucosamine transferase: X921_00400.
  UDP-N-acetylmuramoyl-L-alanyl-D-glutamate => UDP-N-acetylmuramoyl-L-alanyl-gamma-D-glutamyl-meso-2,6-diaminopimelate. ATP + UDP-N-acetylmuramoyl-L-alanyl-D-glutamate + meso-2,6-Diaminoheptanedioate <=> ADP + Orthophosphate + UDP-N-acetylmuramoyl-L-alanyl-gamma-D-glutamyl-meso-2,6-diaminopimelate (R02788, EC 6.3.2.13). Catalysed by UDP-N-acetylmuramoyl-L-alanyl-D-glutamate--2,6-diaminopimelate ligase: X921_03325.
  UDP-N-acetylmuramoyl-L-alanyl-gamma-D-glutamyl-meso-2,6-diaminopimelate + D-Alanyl-D-alanine => UDP-N-acetylmuramoyl-L-alanyl-D-glutamyl-6-carboxy-L-lysyl-D-alanyl-D-alanine. ATP + UDP-N-acetylmuramoyl-L-alanyl-gamma-D-glutamyl-meso-2,6-diaminopimelate + D-Alanyl-D-alanine <=> ADP + Orthophosphate + UDP-N-acetylmuramoyl-L-alanyl-D-glutamyl-6-carboxy-L-lysyl-D-alanyl-D-alanine (R04617, EC 6.3.2.10). Catalysed by UDP-N-acetylmuramoyl-tripeptide--D-alanyl-D-alanine ligase: X921_02780.
  UDP-N-acetylmuramoyl-L-alanyl-D-glutamyl-6-carboxy-L-lysyl-D-alanyl-D-alanine + di-trans,poly-cis-Undecaprenyl phosphate => Undecaprenyl-diphospho-N-acetylmuramoyl-L-alanyl-D-glutamyl-meso-2,6-diaminopimeloyl-D-alanyl-D-alanine. UDP-N-acetylmuramoyl-L-alanyl-D-glutamyl-6-carboxy-L-lysyl-D-alanyl-D-alanine + di-trans,poly-cis-Undecaprenyl phosphate <=> UMP + Undecaprenyl-diphospho-N-acetylmuramoyl-L-alanyl-D-glutamyl-meso-2,6-diaminopimeloyl-D-alanyl-D-alanine (R05630, EC 2.7.8.13). Catalysed by phospho-N-acetylmuramoyl-pentapeptide-transferase: X921_02785.
  Undecaprenyl-diphospho-N-acetylmuramoyl-L-alanyl-D-glutamyl-meso-2,6-diaminopimeloyl-D-alanyl-D-alanine => Undecaprenyl-diphospho-N-acetylmuramoyl-(N-acetylglucosamine)-L-alanyl-D-glutamyl-meso-2,6-diaminopimeloyl-D-alanyl-D-alanine. Undecaprenyl-diphospho-N-acetylmuramoyl-L-alanyl-D-glutamyl-meso-2,6-diaminopimeloyl-D-alanyl-D-alanine + UDP-N-acetyl-alpha-D-glucosamine <=> Undecaprenyl-diphospho-N-acetylmuramoyl-(N-acetylglucosamine)-L-alanyl-D-glutamyl-meso-2,6-diaminopimeloyl-D-alanyl-D-alanine + UDP (R05032, EC 2.4.1.227). Catalysed by UDP-N-acetylglucosamine--N-acetylmuramyl-(pentapeptide) pyrophosphoryl-undecaprenol N-acetylglucosamine transferase: X921_00400.
  UDP-N-acetyl-3-(1-carboxyvinyl)-D-glucosamine => UDP-N-acetylmuramate. UDP-N-acetylmuramate + NADP+ <=> UDP-N-acetyl-3-(1-carboxyvinyl)-D-glucosamine + NADPH + H+ (R03192, EC 1.3.1.98). Catalysed by UDP-N-acetylmuramate dehydrogenase: X921_01285.
  D-Alanine <=> D-Alanyl-D-alanine. ATP + 2 D-Alanine <=> ADP + Orthophosphate + D-Alanyl-D-alanine (R01150, EC 6.3.2.4). Catalysed by D-alanine-D-alanine ligase: X921_03330.
  trans,trans-Farnesyl diphosphate => di-trans,poly-cis-Undecaprenyl diphosphate. trans,trans-Farnesyl diphosphate + 8 Isopentenyl diphosphate <=> di-trans,poly-cis-Undecaprenyl diphosphate + 8 Diphosphate (R06447, EC 2.5.1.31). Catalysed by undecaprenyl diphosphate synthase: X921_03720.
  di-trans,poly-cis-Undecaprenyl diphosphate => di-trans,poly-cis-Undecaprenyl phosphate. di-trans,poly-cis-Undecaprenyl diphosphate + H2O <=> di-trans,poly-cis-Undecaprenyl phosphate + Orthophosphate (R05627, EC 3.6.1.27). Catalysed by undecaprenyl-diphosphatase: X921_03010.

Other genes on the map:
  X921_00575: penicillin-binding protein [K05366; EC 2.4.99.28, 3.4.16.4]
  X921_02790: cell division protein FtsW [K03588; EC 2.4.99.28]
  X921_00640: rod shape-determining protein RodA [K05837; EC 2.4.99.28]
  X921_00645: penicillin-binding protein [K05515; EC 3.4.16.4]
  X921_03635: penicillin-binding protein [K03587; EC 3.4.16.4]
  X921_01250: D-Ala-D-Ala carboxypeptidase [K07258; EC 3.4.16.4]
  X921_01365: D-alanyl-D-alanine carboxypeptidase [K07260; EC 3.4.17.14]
